702439.159 (emmamglass/Bacterial_Pathogens_GENRE_Database): Purine metabolism
Organism: Prevotella nigrescens F0103
72 reactions and 81 genes.
The model file names no subsystems; reactions are grouped by the subsystem or pathway that their identifiers have in BiGG, VMH, KEGG or MetaCyc, so a group may be only a fragment of its pathway.
Identifiers like oho:Oweho_0559 are KEGG genes, often of other species, which seem to stand in for this genome's matching genes.

1. Deoxyadenosine 5'-Triphosphate:Dna Deoxynucleotidyltransferase (Dna-Directed), EC 2.7.7.7
   PPi => dATP  (cytosol)
   Genes: oho:Oweho_0559 or pit:PIN17_0439 or pit:PIN17_A1151 or cts:Ctha_0031 or for:FORMB_25910 or pit:PIN17_A1937 or pit:PIN17_0440 or gen:GM3709_1375 or pit:PIN17_0136 or anx:ACH33_07455 or pit:PIN17_A1206 or hya:HY04AAS1_0542 or pit:PIN17_A0530 or pit:PIN17_A2003

2. dATP:pyruvate 2-O-phosphotransferase, EC 2.7.1.40
   Phosphoenolpyruvate + H+ + dADP <=> Pyruvate + dATP  (cytosol)
   Genes: pit:PIN17_A1358

3. GTP:pyruvate 2-O-phosphotransferase, EC 2.7.1.40
   GDP + Phosphoenolpyruvate + H+ <=> Pyruvate + GTP  (cytosol)
   Genes: pit:PIN17_A1358

4. dATP:pyruvate O2-phosphotransferase, EC 2.7.1.40
   Phosphoenolpyruvate + H+ + dGDP <=> Pyruvate + dGTP  (cytosol)
   Genes: pit:PIN17_A1358

5. 2'-Deoxyguanosine 5'-triphosphate diphosphohydrolase, EC 3.6.1.-, 3.6.1.19
   H2O + dGTP => dGMP + PPi + 2 H+  (cytosol)
   Genes: pit:PIN17_A0553 or bun:Bun01g_36390

6. 2'-Deoxyguanosine 5'-monophosphate phosphohydrolase, EC 3.1.3.5
   H2O + dGMP => Deoxyguanosine + Phosphate  (cytosol)
   Genes: afs:AFR_42125 or gav:C5O27_18825 or pit:PIN17_A1035 or pit:PIN17_A0110 or dun:FDZ78_08885 or ble:BleG1_3371

7. dGTP triphosphohydrolase, EC 3.1.5.1
   H2O + dGTP <=> Deoxyguanosine + H+ + Triphosphate  (cytosol)
   Genes: pit:PIN17_A0750

8. Dgmp Phosphotransferase, EC 2.7.4.12, 2.7.4.8
   ATP + H+ + dGMP <=> ADP + dGDP  (cytosol)
   Genes: pit:PIN17_A0294

9. 2'-Deoxyguanosine 5'-diphosphate:oxidized-thioredoxin, EC 1.17.4.1
   GDP + trdrd <=> dGDP + H2O + trdox  (cytosol)
   Genes: pdn:HMPREF9137_0548 or pfus:ADJ77_10570

10. 2'-Deoxyadenosine 5'-diphosphate:oxidized-thioredoxin, EC 1.17.4.1
   ADP + trdrd <=> dADP + H2O + trdox  (cytosol)
   Genes: pdn:HMPREF9137_0548 or pfus:ADJ77_10570

11. Atp:Damp Phosphotransferase, EC 2.7.4.11, 2.7.4.3
   ATP + H+ + dAMP <=> ADP + dADP  (cytosol)
   Genes: pit:PIN17_A1053

12. Deoxyguanosine 5'-Triphosphate:Dna Deoxynucleotidyltransferase (Dna-Directed), EC 2.7.7.7
   PPi => dGTP  (cytosol)
   Genes: oho:Oweho_0559 or pit:PIN17_0439 or pit:PIN17_A1151 or cts:Ctha_0031 or for:FORMB_25910 or pit:PIN17_A1937 or pit:PIN17_0440 or gen:GM3709_1375 or pit:PIN17_0136 or anx:ACH33_07455 or pit:PIN17_A1206 or hya:HY04AAS1_0542 or pit:PIN17_A0530 or pit:PIN17_A2003

13. Sulfate Adenylyltransferase, EC 2.7.7.4
   APS + PPi => Sulfate + ATP  (cytosol)
   Genes: nde:NIDE0411 or alus:STSP2_00020 or apb:SAR116_1532 or swp:swp_1589 or fte:Fluta_3921 or aol:S58_11700 or bra:BRADO1063

14. Adenylylsulfate Kinase, EC 2.7.1.25
   ATP + APS <=> 3-phosphoadenylylsulfate + ADP + H+  (cytosol)
   Genes: nde:NIDE0411 or alus:STSP2_00020 or apb:SAR116_1532 or aol:S58_11700 or bra:BRADO1063

15. 2',3'-Cyclic GMP 3'-nucleotidohydrolase, EC 3.1.4.16
   2',3'-Cyclic GMP + H2O <=> Gp + H+  (cytosol)
   Genes: pit:PIN17_A1181

16. 3'-nucleotidase (GMP), EC 3.1.3.6
   H2O + Gp => Guanosine + Phosphate  (cytosol)
   Genes: pit:PIN17_A1181

17. 5'-AMP nucleotidase, EC 3.1.3.5
   H2O + GMP <=> Phosphate + Guanosine  (cytosol)
   Genes: afs:AFR_42125 or gav:C5O27_18825 or pit:PIN17_A1035 or pit:PIN17_A0110 or dun:FDZ78_08885 or ble:BleG1_3371

18. 2',3'-Cyclic AMP 3'-nucleotidohydrolase, EC 3.1.4.16
   2',3'-Cyclic AMP + H2O <=> 3'-AMP + H+  (cytosol)
   Genes: pit:PIN17_A1181

19. 3'-Adenosine monophosphate phosphohydrolase, EC 3.1.3.6
   H2O + 3'-AMP => Adenosine + Phosphate  (cytosol)
   Genes: pit:PIN17_A1181

20. ADENOSINE-KINASE-RXN, EC 2.7.1.20, 2.7.1.74
   ATP + Adenosine => ADP + AMP + H+  (cytosol)
   Genes: pit:PIN17_0289 or pit:PIN17_0290

21. Purine Nucleoside Phosphorylase, EC 2.4.2.1
   Phosphate + Adenosine <=> Adenine + Ribose 1-phosphate  (cytosol)
   Genes: pit:PIN17_A1802

22. ADENPRIBOSYLTRAN-RXN, EC 2.4.2.7, 2.4.2.8
   Adenine + PRPP => PPi + AMP + H+  (cytosol)
   Genes: pfus:ADJ77_04500 or pit:PIN17_A0524

23. Deoxyadenosine:orthophosphate ribosyltransferase, EC 2.4.2.1
   Adenine + deoxyribose-1-phosphate => Phosphate + Deoxyadenosine  (cytosol)
   Genes: pit:PIN17_A1802

24. ATP:deoxyadenosine 5'-phosphotransferase, EC 2.7.1.76
   ATP + Deoxyadenosine <=> ADP + H+ + dAMP  (cytosol)
   Genes: pit:PIN17_0289 or pit:PIN17_0290

25. 2'-Deoxyadenosine 5'-monophosphate phosphohydrolase, EC 3.1.3.5
   dAMP + H2O => Deoxyadenosine + Phosphate  (cytosol)
   Genes: afs:AFR_42125 or gav:C5O27_18825 or pit:PIN17_A1035 or pit:PIN17_A0110 or dun:FDZ78_08885 or ble:BleG1_3371

26. Inosine:Phosphate Alpha-D-Ribosyltransferase, EC 2.4.2.1, 2.4.2.15
   HYXN + Ribose 1-phosphate => Phosphate + Inosine  (cytosol)
   Genes: pit:PIN17_A1802

27. 5'-AMP nucleotidase, EC 3.1.3.5, 3.1.3.99
   H2O + IMP <=> Inosine + Phosphate  (cytosol)
   Genes: afs:AFR_42125 or gav:C5O27_18825 or pit:PIN17_A1035 or pit:PIN17_A0110 or dun:FDZ78_08885 or ble:BleG1_3371

28. Xanthosine:Orthophosphate Ribosyltransferase, EC 2.4.2.-, 2.4.2.1
   XAN + Ribose 1-phosphate => Phosphate + Xanthosine  (cytosol)
   Genes: pit:PIN17_A1802

29. Purine Nucleoside Phosphorylase, EC 2.4.2.1, 2.4.2.15
   Guanine + Ribose 1-phosphate => Phosphate + Guanosine  (cytosol)
   Genes: pit:PIN17_A1802

30. Guanine Deaminase, EC 3.5.4.3
   Guanine + H2O + H+ => XAN + NH3  (cytosol)
   Genes: pit:PIN17_A1488

31. Xmp:Pyrophosphate Phosphoribosyltransferase, EC 2.4.2.22, 2.4.2.8
   PRPP + XAN => XMP + PPi + H+  (cytosol)
   Genes: pfus:ADJ77_04500 or pit:PIN17_A1898

32. IMP dehydrogenase, EC 1.1.1.205
   H2O + NAD + IMP <=> NADH + H+ + XMP  (cytosol)
   Genes: pit:PIN17_A0095

33. Xanthosine 5'-Phosphate Phosphohydrolase, EC 3.1.3.5
   H2O + XMP => Xanthosine + Phosphate  (cytosol)
   Genes: afs:AFR_42125 or gav:C5O27_18825 or pit:PIN17_A1035 or pit:PIN17_A0110 or dun:FDZ78_08885 or ble:BleG1_3371

34. Gmp Synthetase, EC 6.3.4.1, 6.3.5.2
   ATP + NH3 + XMP => PPi + AMP + 3 H+ + GMP  (cytosol)
   Genes: pit:PIN17_A1297

35. Guanylate Kinase, EC 2.7.4.8
   ATP + H+ + GMP <=> ADP + GDP  (cytosol)
   Genes: pit:PIN17_A0294

36. GMP synthase, EC 6.3.5.2
   H2O + ATP + L-Glutamine + XMP => PPi + AMP + L-Glutamate + 3 H+ + GMP  (cytosol)
   Genes: pit:PIN17_A1297

37. AMP polynucleotidylexotransferase, EC 2.7.7.19, 2.7.7.48, 2.7.7.6
   PPi => ATP  (cytosol)
   Genes: pit:PIN17_A0966 or pdn:HMPREF9137_0946 or coo:CCU_27490 or pit:PIN17_A0965

38. Gtp:Rna Guanylyltransferase (Dna-Directed), EC 2.7.7.48, 2.7.7.6
   PPi => GTP  (cytosol)
   Genes: pit:PIN17_A0966 or pdn:HMPREF9137_0946 or coo:CCU_27490 or pit:PIN17_A0965

39. Hypoxanthine Phosphoribosyltransferase, EC 2.4.2.8
   HYXN + PRPP => IMP + PPi + H+  (cytosol)
   Genes: pfus:ADJ77_04500

40. ADENYLOSUCCINATE-SYNTHASE-RXN, EC 6.3.4.4
   GTP + L-Aspartate + IMP => Phosphate + GDP + 2 H+ + Adenylosuccinate  (cytosol)
   Genes: pit:PIN17_A1619

41. 6-N-(1,2-dicarboxyethyl)AMP AMP-lyase, EC 4.3.2.2
   Adenylosuccinate <=> AMP + Fumarate  (cytosol)
   Genes: pit:PIN17_A1090

42. 6-N-(1,2-Dicarboxyethyl)Amp Amp-Lyase, EC 4.3.2.2
   SAICAR <=> Fumarate + AICAR  (cytosol)
   Genes: pit:PIN17_A1090

43. 10-Formyltetrahydrofolate:5'-phosphoribosyl-5-amino-4-, EC 2.1.2.3
   AICAR + 10-Formyltetrahydrofolate <=> FAICAR + Tetrahydrofolate  (cytosol)
   Genes: alq:C7Y71_005445 or pit:PIN17_A1098

44. Phosphoribosylglycinamide Formyltransferase, EC 2.1.2.2
   10-Formyltetrahydrofolate + GAR <=> H+ + Tetrahydrofolate + N-Formyl-GAR  (cytosol)
   Genes: pit:PIN17_A1124

45. Phosphoribosylformylglycinamidine Synthase, EC 6.3.5.3
   H2O + ATP + L-Glutamine + N-Formyl-GAR => 5'-Phosphoribosylformylglycinamidine + ADP + Phosphate + L-Glutamate + H+  (cytosol)
   Genes: pit:PIN17_A0297

46. Phosphoribosylformylglycinamidine Cyclo-Ligase, EC 6.3.3.1
   ATP + 5'-Phosphoribosylformylglycinamidine <=> ADP + Phosphate + H+ + AIR  (cytosol)
   Genes: pit:PIN17_A1651

47. IMP 1,2-hydrolase (decyclizing), EC 2.1.2.3, 3.5.4.10
   FAICAR => H2O + IMP  (cytosol)
   Genes: alq:C7Y71_005445 or pit:PIN17_A1098

48. Diphosphate 5-Phospho-Alpha-D-Ribosyltransferase, EC 2.4.2.22, 2.4.2.7, 2.4.2.8
   PRPP + Guanine => GMP + PPi + H+  (cytosol)
   Genes: pfus:ADJ77_04500 or pit:PIN17_A1898 or pit:PIN17_A0524

49. Adenylate Cyclase, Nucleus, EC 4.6.1.1
   ATP => cAMP + PPi + H+  (cytosol)
   Genes: pit:PIN17_A0622 or lep:Lepto7376_4199 or rhl:LPU83_pLPU83d0820 or seon:BWZ22_11605 or mgel:G5B37_01535 or bof:FQV39_14950 or ter:Tery_3412 or scn:Solca_2394 or ruj:E5Z56_03970

50. Adenosine 3',5'-Phosphate 5'-Nucleotidohydrolase, Nucleus, EC 3.1.4.17, 3.1.4.53
   H2O + cAMP => AMP + H+  (cytosol)
   Genes: ncv:NCAV_1099

51. Guanylate Cyclase, Nucleus, EC 4.6.1.1, 4.6.1.2
   GTP => cGMP + PPi + H+  (cytosol)
   Genes: pit:PIN17_A0622 or lep:Lepto7376_4199 or rhl:LPU83_pLPU83d0820 or seon:BWZ22_11605 or mgel:G5B37_01535 or bof:FQV39_14950 or ter:Tery_3412 or scn:Solca_2394 or ruj:E5Z56_03970

52. APS:ATP adenylyltransferase, EC 2.7.7.53
   ATP + APS => AppppA + Sulfate + H+  (cytosol)
   Genes: phh:AFB00_01140

53. ADP:ATP adenylyltransferase, EC 2.7.7.53
   ATP + ADP => Phosphate + H+ + AppppA  (cytosol)
   Genes: phh:AFB00_01140

54. Polyribonucleotide:Phosphate Guanylyltransferase, EC 2.7.7.8
   Phosphate => GDP  (cytosol)
   Genes: cso:CLS_37830 or pdn:HMPREF9137_0650

55. Polyribonucleotide:Phosphate Adenylyltransferase, EC 2.7.7.8
   Phosphate => ADP  (cytosol)
   Genes: cso:CLS_37830 or pdn:HMPREF9137_0650

56. 3.6.4.9-RXN, EC 3.6.1.15, 3.6.1.3, 3.6.1.5
   H2O + ATP => ADP + Phosphate + H+  (cytosol)
   Genes: caw:Q783_08775 or mah:MEALZ_1645 or bdh:GV66_16055 or pit:PIN17_A1841 or csb:CLSA_c42790

57. 2'-Deoxyinosine-5'-triphosphate pyrophosphohydrolase, EC 3.6.1.-, 3.6.1.19
   dITP + H2O => dIMP + PPi + 2 H+  (cytosol)
   Genes: pit:PIN17_A0553 or bun:Bun01g_36390

58. XTP pyrophosphohydrolase, EC 3.6.1.-, 3.6.1.19, 3.6.1.66
   XTP + H2O => PPi + 2 H+ + XMP  (cytosol)
   Genes: pit:PIN17_A0553 or bun:Bun01g_36390

59. GTP diphosphohydrolase (diphosphate-forming), EC 3.6.1.19, 3.6.1.8
   H2O + GTP => PPi + 2 H+ + GMP  (cytosol)
   Genes: pit:PIN17_A0553 or bun:Bun01g_36390

60. Inosine 5'-triphosphate pyrophosphohydrolase, EC 3.6.1.-, 3.6.1.19, 3.6.1.8
   ITP + H2O => PPi + 2 H+ + IMP  (cytosol)
   Genes: pit:PIN17_A0553 or bun:Bun01g_36390

61. 5-carboxyamino-1-(5-phospho-D-ribosyl)imidazole carboxymutase, EC 5.4.99.18
   5'-Phosphoribosyl-4-carboxy-5-aminoimidazole => 5-phosphoribosyl-5-carboxyaminoimidazole + H+  (cytosol)
   Genes: pit:PIN17_A0568

62. 5'-Nucleotidase, EC 3.1.3.5
   H2O + AMP => Phosphate + Adenosine  (cytosol)
   Genes: afs:AFR_42125 or gav:C5O27_18825 or pit:PIN17_A1035 or pit:PIN17_A0110 or dun:FDZ78_08885 or ble:BleG1_3371

63. Gtp Diphosphokinase, EC 2.7.6.5
   ATP + GTP <=> AMP + 2 H+ + Guanosine 5'-triphosphate,3'-diphosphate  (cytosol)
   Genes: pit:PIN17_A0115 or pit:PIN17_0160

64. Guanosine-5'-Triphosphate,3'-Diphosphate Pyrophosphatase, EC 3.6.1.11, 3.6.1.40
   Guanosine 5'-triphosphate,3'-diphosphate + H2O => Guanosine 3',5'-bis(diphosphate) + Phosphate + H+  (cytosol)
   Genes: tav:G4V39_10830

65. Guanosine-3',5'-bis(diphosphate) 3'-pyrophosphohydrolase, EC 3.1.7.2
   H2O + Guanosine 3',5'-bis(diphosphate) => PPi + GDP  (cytosol)
   Genes: pit:PIN17_A0115 or pit:PIN17_0160

66. Adenylokinase, EC 2.7.4.3
   ATP + AMP + H+ <=> 2 ADP  (cytosol)
   Genes: pit:PIN17_A1053

67. Phosphoribosylaminoimidazole-Succinocarboxamide Synthetase, EC 6.3.2.6
   ATP + L-Aspartate + 5'-Phosphoribosyl-4-carboxy-5-aminoimidazole => SAICAR + ADP + Phosphate + 2 H+  (cytosol)
   Genes: pit:PIN17_A1648

68. Deoxyguanosine:orthophosphate ribosyltransferase, EC 2.4.2.1, 2.4.2.4
   Guanine + deoxyribose-1-phosphate => Phosphate + Deoxyguanosine  (cytosol)
   Genes: pit:PIN17_A1802

69. Deoxyinosine:orthophosphate ribosyltransferase, EC 2.4.2.1, 2.4.2.4
   HYXN + deoxyribose-1-phosphate => Deoxyinosine + Phosphate  (cytosol)
   Genes: pit:PIN17_A1802

70. 1-(5'-Phosphoribosyl)-5-Amino-4-Imidazolecarboxamide:Pyrophosphate Phosphoribosyltransferase, EC 2.4.2.7
   5-Amino-4-imidazolecarboxyamide + PRPP => AICAR + PPi + H+  (cytosol)
   Genes: pit:PIN17_A0524

71. Glutamine Ribosylpyrophosphate 5-Phosphate Amidotransferase, EC 2.4.2.14
   H2O + L-Glutamine + PRPP => PPi + L-Glutamate + H+ + 5-Phosphoribosylamine  (cytosol)
   Genes: pit:PIN17_A1329

72. Phosphoribosylglycinamide Synthetase, EC 6.3.4.13
   5-Phosphoribosylamine + ATP + Glycine => ADP + Phosphate + H+ + GAR  (cytosol)
   Genes: pit:PIN17_0477